One subsystem of AGORA2 Staphylococcus aureus M0427, a genome-scale metabolic model of Staphylococcus aureus M0427, version 2.01: 6 reactions and 6 genes.

reaction | equation | compartment | EC | gene rule | PMID
D-Fructose 1-Phosphate D-Glyceraldehyde-3-Phosphate-Lyase | D-Fructose 1-phosphate <-> Dihydroxyacetone phosphate + D-Glyceraldehyde | cytosol | 4.1.2.13 | U11_RS14070 | -
Hexokinase (D-Mannose:ATP) | ATP + D-Mannose -> ADP + H+ + D-Mannose 6-phosphate | cytosol | 2.7.1.1, 2.7.1.7 | - | -
Mannose-6-Phosphate Isomerase | D-Mannose 6-phosphate <-> D-Fructose 6-phosphate | cytosol | 5.3.1.8 | U11_RS16600 or U11_RS14160 | -
mannitol-1-phosphate 5-dehydrogenase | D-Mannitol 1-phosphate + NAD+ <-> D-Fructose 6-phosphate + H+ + NADH | cytosol | 1.1.1.17 | U11_RS14215 | -
Phosphomannomutase | D-Mannose 1-phosphate <-> D-Mannose 6-phosphate | cytosol | 5.4.2.8 | U11_RS15850 | -
Hexokinase (D-Fructose:ATP) | ATP + D-Fructose -> ADP + D-Fructose 6-phosphate + H+ | cytosol | 2.7.1.1, 2.7.1.4 | U11_RS13625 | -

Subsystem: Fructose and mannose metabolism